One subsystem of 525245.3 (emmamglass/ProbioticsAndWomensHealth), a genome-scale metabolic model of Gleimia coleocanis DSM 15436: 8 reactions and 5 genes.
The model file names no subsystems; reactions are grouped by the subsystem or pathway that their identifiers have in BiGG, VMH, KEGG or MetaCyc, so a group may be only a fragment of its pathway.
Gene identifiers with a prefix, such as bpf:BpOF4_17895, appear to be sequence matches in KEGG and can belong to other species.

1. Acyl-Coenzyme A Ligase, EC 6.2.1.3
   ATP + CoA + Palmitate → PPi + AMP + H+ + Palmitoyl-CoA  (cytosol)
   Genes: bpf:BpOF4_17895 or amy:ADJ76_02960 or avu:BK816_06205 or amy:ADJ76_02025

2. (3R)-3-Hydroxypalmitoyl-[acyl-carrier-protein]:NADP+ oxidoreductase, EC 1.1.1.100, 2.3.1.85, 2.3.1.86
   R-3-hydroxypalmitoyl-acyl-carrierprotein- + NADP + 2 H+ ⇌ 3-oxohexadecanoyl-acp + NADPH  (cytosol)
   Genes: mbar:MSBR2_0302

3. 3-Oxo-Dodecanoyl-[Acyl-Carrier Protein] Reductase, EC 1.1.1.100, 2.3.1.85, 2.3.1.86
   D-3-Hydroxydodecanoyl-[acp] + NADP ⇌ 3-oxododecanoyl-acp + NADPH  (cytosol)
   Genes: mbar:MSBR2_0302

4. (3R)-3-Hydroxydecanoyl-[acyl-carrier-protein]:NADP+ oxidoreductase, EC 1.1.1.100, 2.3.1.85, 2.3.1.86
   (R)-3-Hydroxydecanoyl-[acyl-carrier protein] + NADP ⇌ 3-oxodecanoyl-acp + NADPH + H+  (cytosol)
   Genes: mbar:MSBR2_0302

5. (3R)-3-Hydroxybutanoyl-[acyl-carrier protein]:NADP+ oxidoreductase, EC 1.1.1.100, 2.3.1.85, 2.3.1.86
   (R)-3-Hydroxybutanoyl-[acyl-carrier protein] + NADP ⇌ Acetoacetyl-ACP + NADPH  (cytosol)
   Genes: mbar:MSBR2_0302

6. 3-Oxo-Meristoyl-[Acyl-Carrier Protein] Reductase, EC 1.1.1.100, 2.3.1.85, 2.3.1.86
   HMA + NADP ⇌ 3-oxotetradecanoyl-acp + NADPH  (cytosol)
   Genes: mbar:MSBR2_0302

7. (3R)-3-Hydroxyoctanoyl-[acyl-carrier-protein]:NADP+ oxidoreductase, EC 1.1.1.100, 2.3.1.85, 2.3.1.86
   (R)-3-Hydroxyoctanoyl-[acyl-carrier protein] + NADP ⇌ 3-oxooctanoyl-acp + NADPH + H+  (cytosol)
   Genes: mbar:MSBR2_0302

8. 3-Hydroxyhexanoyl-[Acyl-Carrier Protein] Reductase, EC 1.1.1.100, 2.3.1.85, 2.3.1.86
   D-3-Hydroxyhexanoyl-[acp] + NADP ⇌ 3-Oxohexanoyl-[acp] + NADPH  (cytosol)
   Genes: mbar:MSBR2_0302

Genes: bpf:BpOF4_17895, amy:ADJ76_02960, avu:BK816_06205, amy:ADJ76_02025, mbar:MSBR2_0302

Subsystem: Fatty acid biosynthesis